KBase model GCF_000013085.1: Exchange and demand reactions
Organism: Rhodospirillum rubrum ATCC 11170
99 reactions.

Boundary reactions, extracellular space, leaves the system: Gly-Gln; Amylotriose; BET; Gly-Cys; L-Aspartate; D-Mannitol; L-methionine R-oxide; Acetoacetate; Gly-Met; Spermidine; Maltohexaose; gly-asp-L; Vitamin B12; N-Acetyl-D-glucosamine; Fumarate; Butyrate; Gly-Phe; Thyminose; Glycerol-3-phosphate; Thiamin; D-Methionine; Phenylpropanoate; Sorbitol; Hg2+; Sucrose; Maltose; Ala-His; Ursin; Cys-Gly; H2S2O3; L-Malate; Ala-Gln; L-Valine; Cd2+; BIOT; Cbl; L-alanylglycine; Ala-Leu; L-Methionine S-oxide; L-Glutamate; GLUM; L-Histidine; Pb; L-Methionine; Arsenate; CO2; Succinate; Vitamin B12r; Gly-Tyr; ala-L-asp-L; Gly-Leu; ala-L-glu-L; L-Lysine; gly-glu-L; met-L-ala-L; Malonate; ocdca; Palmitate; Xylose; Aminoethanol; L-Leucine; 4-Hydroxy-benzylalcohol; D-Ribose; Arsenite; gly-pro-L; Myristic acid; PPi; Putrescine; TRHL; L-Proline; Salicin; L-Isoleucine; Dulcose; D-Mannose; L-Lactate; Formate; ala-L-Thr-L; gly-asn-L; D-Fructose.
Boundary reactions, extracellular space, both ways: Fe2+; Ca2+; O2; H+; Sulfate; Cl-; Mn2+; fe3; K+; Co2+; Phosphate; Cu2+; Zn2+; Mg; D-Glucose; NH3; Na+; H2O.
Boundary reactions, cytosol, leaves the system: Biomass; glycogen(n-1).